One subsystem of AGORA2 Staphylococcus epidermidis NIHLM021, a genome-scale metabolic model of Staphylococcus epidermidis NIHLM021, version 2.01: 24 reactions and 31 genes.

1. Methyltransferase, EC 2.1.1.-
   5 Methyltetrahydropteroyltri L glutamate + S-Adenosyl-L-homocysteine + H+ <-> S-Adenosyl-L-methionine + Tetrahydropteroyltri L glutamate  (cytosol)
   Genes: HMPREF9982_RS00840

2. S-adenosyl-L-methionine:S-adenosyl-L-methionine 3-amino-3-carboxypropyltransferase
   3 S-Adenosyl-L-methionine <-> 3 5-Methylthioadenosine + 4 H+ + Nicotianamine  (cytosol)
   Genes: HMPREF9982_RS01285 or EQW00_RS11645

3. Adenosylhomocysteinase, EC 3.3.1.1
   S-Adenosyl-L-homocysteine + H2O <-> Adenosine + L-homocysteine  (cytosol)
   Genes: WP_001830406.1

4. Cystathionine Beta-Synthase, EC 4.2.1.22
   L-homocysteine + L-serine -> L-cystathionine + H2O  (cytosol)
   Genes: 979212.3.1649_8.peg or 979212.3.2156_5.peg

5. Cystathionine G-Lyase, EC 4.4.1.1
   L-cystathionine + H2O -> 2-Oxobutanoate + L-cysteine + Ammonium  (cytosol)
   Genes: HMPREF9982_RS03675

6. O-succinylhomoserine lyase (elimination), reversible, EC 4.2.99.9
   H2O + O-Succinyl-L-homoserine <-> 2-Oxobutanoate + H+ + Ammonium + Succinate  (cytosol)
   Genes: HMPREF9982_RS00855 or WP_002500362.1

7. O-succinylhomoserine lyase reversible, EC 4.2.99.9
   L-cysteine + O-Succinyl-L-homoserine <-> L-cystathionine + H+ + Succinate  (cytosol)
   Genes: HMPREF9982_RS00855 or WP_002500362.1

8. Cysteine Desulfhydrase, EC 4.4.1.1
   L-cysteine + H2O -> Hydrogen sulfide + Ammonium + Pyruvate  (cytosol)
   Genes: HMPREF9982_RS03675 or (HMPREF9982_RS00850 or metC or WP_002500291.1)

9. cysteine synthase, EC 2.5.1.47
   O-Acetyl-L-serine + Hydrogen sulfide -> Acetate + L-cysteine + H+  (cytosol)
   Genes: 979212.3.1649_8.peg or 979212.3.2156_5.peg

10. cysteine synthase (Thiosulfate), EC 2.5.1.47
   O-Acetyl-L-serine + Reduced thioredoxin + thiosulfate(2-) <-> Acetate + L-cysteine + H+ + Sulfite + Oxidized thioredoxin  (cytosol)
   Genes: EQW00_RS11645 or HMPREF9982_RS01285

11. O-Acetyl-L-homoserine succinate-lyase (adding cysteine), EC 2.5.1.48
   O-Acetyl-L-homoserine + L-cysteine -> Acetate + L-cystathionine + H+  (cytosol)
   Genes: 979212.3.2239.peg

12. 3-Mercaptopyruvate:Cyanide Sulfurtransferase, EC 2.8.1.2
   3-mercaptopyruvate + Sulfite -> Pyruvate + thiosulfate(2-)  (cytosol)
   Genes: HMPREF9982_RS01710

13. 3-sulfolactate bisulfite-lyase
   3-Sulfolactate <-> H+ + Pyruvate + Sulfite  (cytosol)
   Genes: EQW00_RS07195

14. L-methionine-S-oxide reductase, reversible, EC 1.8.4.13, 1.8.4.14
   L-Methionine Sulfoxide + Reduced thioredoxin <-> H2O + L-methionine + Oxidized thioredoxin  (cytosol)
   Genes: HMPREF9982_RS02625 or HMPREF9982_RS03930

15. Methionine Adenosyltransferase, EC 2.5.1.6
   ATP + H2O + L-methionine -> S-Adenosyl-L-methionine + phosphate + Diphosphate  (cytosol)
   Genes: HMPREF9982_RS08960

16. 5 methyltetrahydropteroyltriglutamate homocysteine S methyltransferase, EC 2.1.1.14
   5 Methyltetrahydropteroyltri L glutamate + L-homocysteine -> L-methionine + Tetrahydropteroyltri L glutamate  (cytosol)
   Genes: 979212.3.2242_18.peg

17. S-adenosylhomocysteine nucleosidase reversible, EC 3.2.2.9
   S-Adenosyl-L-homocysteine + H2O <-> Adenine + S-Ribosyl-L-homocysteine  (cytosol)
   Genes: HMPREF9982_RS07020 and HMPREF9982_RS07020

18. S-ribosylhomocysteine cleavage enzyme, EC 4.4.1.21
   S-Ribosyl-L-homocysteine -> 4,5-dihydroxy-2,3-pentanedione + L-homocysteine  (cytosol)
   Genes: HMPREF9982_RS01055 or EQW00_RS04040

19. homoserine O-trans-acetylase, EC 2.3.1.31
   Acetyl-CoA + L-homoserine <-> O-Acetyl-L-homoserine + CoA  (cytosol)
   Genes: 979212.3.318.peg

20. 3-Mercaptolactate:NAD+ Oxidoreductase, EC 1.1.1.27
   3-Mercaptolactate + NAD+ <-> H+ + 3-mercaptopyruvate + NADH  (cytosol)
   Genes: HMPREF9982_RS05955 or EQW00_RS01975

21. 3-Mercaptopyruvate Sulfurtransferase, EC 2.8.1.2
   hydrogen cyanide + 3-mercaptopyruvate -> H+ + Pyruvate + thiocyanate  (cytosol)
   Genes: HMPREF9982_RS01710

22. RE3009C
   Phosphoadenosine phosphosulfate + Reduced thioredoxin -> 2 H+ + adenosine 3,5-bismonophosphate(4-) + Sulfite + Oxidized thioredoxin  (cytosol)
   Genes: HMPREF9982_RS05795 and HMPREF9982_RS05795

23. Serine acetyltransferase (EC 2.3.1.30)
   Acetyl-CoA + L-serine -> O-Acetyl-L-serine + CoA  (cytosol)
   Genes: 979212.3.1562_3.peg or 979212.3.1840_1.peg

24. L-Serine Ammonia-Lyase Ec:4.3.1.17
   L-serine -> Ammonium + Pyruvate  (cytosol)
   Genes: WP_001832363.1 or (HMPREF9982_RS00150 and HMPREF9982_RS00145)

Subsystem: Methionine and cysteine metabolism